L-arginine biosynthesis III (via N-acetyl-L-citrulline) in Nostoc punctiforme
Subsystem of Nostoc-punctiforme (paromita98/RECONSTRUCTION-OF-GENOME-SCALE-METABOLIC-MODEL), a genome-scale metabolic model of Nostoc punctiforme. It holds 11 reactions and 9 genes.

reaction | equation | compartment | EC | gene rule | PMID
rxn00414_c0: hydrogen-carbonate:L-glutamine amido-ligase (ADP-forming, carbamate-phosphorylating) | H2O + 2 ATP + L-Glutamine + H2CO3 -> Phosphate + 2 H+ + 2 ADP + L-Glutamate + Carbamoylphosphate | cytosol | 6.3.5.5, 2.7.2.9 | NC_010628_1_1420166_1419066 and NC_010628_1_7167618_7164376 | -
rxn00192_c0: Acetyl-CoA:L-glutamate N-acetyltransferase | L-Glutamate + Acetyl-CoA -> H+ + CoA + N-Acetyl-L-glutamate | cytosol | 2.3.1.1 | NC_010628_1_1548315_1547326 or NC_010628_1_2910557_2909337 | -
rxn01917_c0: ATP:N-acetyl-L-glutamate 5-phosphotransferase | ATP + N-Acetyl-L-glutamate <-> ADP + n-acetylglutamyl-phosphate | cytosol | 2.7.2.8 | NC_010628_1_7767765_7766929 | -
rxn02465_c0: N-acetyl-L-glutamate-5-semialdehyde:NADP+ 5-oxidoreductase (phosphrylating) | Phosphate + NADP + 2-Acetamido-5-oxopentanoate <-> H+ + NADPH + n-acetylglutamyl-phosphate | cytosol | 1.2.1.38 | NC_010628_1_4406472_4407518 | -
rxn01637_c0: N2-Acetyl-L-ornithine:2-oxoglutarate aminotransferase | 2-Oxoglutarate + N-Acetylornithine <-> L-Glutamate + 2-Acetamido-5-oxopentanoate | cytosol | 2.6.1.11, 2.6.1.69 | NC_010628_1_2377474_2378652 | -
rxn05012_c0: carbamoyl-phosphate:N2-acetyl-L-ornithine carbamoyltransferase | Carbamoylphosphate + N-Acetylornithine -> Phosphate + H+ + N-Acetyl-L-citrulline | cytosol | 2.1.3.9 | - | -
rxn15972_c0: N-acetyl-L-citrulline amidohydrolase | H2O + N-Acetyl-L-citrulline <-> Citrulline + Acetate | cytosol | 3.5.1.16 | - | -
rxn00469_c0: N2-Acetyl-L-ornithine amidohydrolase | H2O + N-Acetylornithine <-> Acetate + Ornithine | cytosol | 3.5.1.16 | - | -
rxn01434_c0: L-Citrulline:L-aspartate ligase (AMP-forming) | ATP + Citrulline + L-Aspartate -> PPi + 2 H+ + AMP + L-Argininosuccinate | cytosol | 6.3.4.5 | NC_010628_1_6865381_6864197 | -
rxn00802_c0: 2-(Nomega-L-arginino)succinate arginine-lyase (fumarate-forming) | L-Argininosuccinate <-> Fumarate + L-Arginine | cytosol | 4.3.2.1 | NC_010628_1_7203029_7204396 | -
rxn07456_c0: rxn07456 | NH3 + 2 ATP + H2CO3 -> Phosphate + 2 H+ + 2 ADP + Carbamoylphosphate | cytosol | 6.3.5.5, 2.7.2.9 | NC_010628_1_1420166_1419066 and NC_010628_1_7167618_7164376 | -